One subsystem of AGORA2 Streptococcus sanguinis VMC66, a genome-scale metabolic model of Streptococcus sanguinis VMC66, version 2.01: 8 reactions and 10 genes.

1. D-Glutamate hydro-lyase (cyclizing)
   D-Glutamate ⇌ 5-Oxo-D-proline + Water  (cytosol)
   Genes: HMPREF9398_RS06120 or WP_002895100.1

2. glutamate racemase, EC 5.1.1.3
   D-Glutamate ⇌ L-glutamate  (cytosol)
   Genes: 888825.3.2143.peg
   MetaNetX MNXR31606

3. L-Alanine Transaminase, EC 2.6.1.2
   2-Oxoglutarate + L-alanine ⇌ L-glutamate + Pyruvate  (cytosol)
   Genes: 888825.3.1098.peg
   Rhea 19456; KEGG R00258; MetaNetX MNXR95698

4. ATP:L-glutamate 1-phosphotransferase
   ATP + L-glutamate + proton ⇌ ADP + L-Glutamyl 1-phosphate  (cytosol)
   Genes: HMPREF9398_RS00880 or WP_002896645.1

5. Glutamine Synthetase, EC 6.3.1.2
   ATP + L-glutamate + Ammonium → ADP + L-glutamine + proton + hydrogenphosphate  (cytosol)
   Genes: 888825.3.1337_18.peg
   Rhea 16172; KEGG R00253; MetaNetX MNXR100024

6. L-Glutamate:NADP+ oxidoreductase (transaminating), EC 1.4.1.13
   2 L-glutamate + Nicotinamide adenine dinucleotide phosphate ⇌ 2-Oxoglutarate + L-glutamine + proton + Nicotinamide adenine dinucleotide phosphate - reduced  (cytosol)
   Genes: unknown gene and HMPREF9398_RS07355
   MetaNetX MNXR31609

7. glutamate dehydrogenase (NADP), EC 1.4.1.4
   L-glutamate + Water + Nicotinamide adenine dinucleotide phosphate ⇌ 2-Oxoglutarate + proton + Nicotinamide adenine dinucleotide phosphate - reduced + Ammonium  (cytosol)
   Genes: 888825.3.1281_8.peg or 888825.3.1283_8.peg
   MetaNetX MNXR82980

8. 1-pyrroline-5-carboxylate dehydrogenase, EC 1.5.1.12
   1-Pyrroline-5-carboxylate + 2 Water + Nicotinamide adenine dinucleotide → L-glutamate + proton + Nicotinamide adenine dinucleotide - reduced  (cytosol)
   MetaNetX MNXR69619

Genes: 888825.3.1098.peg, HMPREF9398_RS00880, WP_002896645.1, 888825.3.1337_18.peg, 888825.3.1281_8.peg, 888825.3.1283_8.peg, HMPREF9398_RS06120, WP_002895100.1, HMPREF9398_RS07355, 888825.3.2143.peg

Subsystem: Glutamate metabolism